filtered-Reactions.tbl (DriesClose/Validation-PaRMMoSaHN): stearate biosynthesis II (bacteria and plants)
Organism: an organism or community that the file does not name
65 reactions and 5 genes.

1. Butanoate:CoA ligase (AMP-forming), EC 6.2.1.3
   ATP + CoA + Butyrate → H+ + AMP + PPi + Butyryl-CoA  (cytosol)
   KEGG R01176; MetaNetX MNXR106852

2. Palmitate:CoA ligase (AMP-forming), EC 6.2.1.3
   ATP + CoA + Palmitate → H+ + AMP + PPi + Palmitoyl-CoA  (cytosol)
   KEGG R01280; MetaNetX MNXR99153

3. FACOAL140(ISO), EC 6.2.1.3
   ATP + CoA + fa1 → AMP + PPi + fa1coa  (cytosol)

4. FACOAL150(anteiso), EC 6.2.1.3
   ATP + CoA + fa4 → AMP + PPi + fa4coa  (cytosol)

5. FACOAL150(ISO), EC 6.2.1.3
   ATP + CoA + fa3 → AMP + PPi + fa3coa  (cytosol)

6. FACOAL160(ISO), EC 6.2.1.3
   ATP + CoA + fa6 → AMP + PPi + fa6coa  (cytosol)

7. FACOAL170(anteiso), EC 6.2.1.3
   ATP + CoA + fa12 → AMP + PPi + fa12coa  (cytosol)

8. FACOAL170(ISO), EC 6.2.1.3
   ATP + CoA + fa11 → AMP + PPi + fa11coa  (cytosol)

9. Butyryl-[acyl-carrier protein]:malonyl-CoA C-acyltransferase(decarboxylating, oxoacyl- and enoyl-reducing), EC 2.3.1.86
   H+ + NADH + But-2-enoyl-[acyl-carrier protein] → NAD + Butyryl-ACP  (cytosol)
   Genes: KMAKEL_15470 or KMAKEL_19540
   KEGG R04429; MetaNetX MNXR108883

10. butyryl-[acyl-carrier protein]:malonyl-[acyl-carrier-protein] C-acyltransferase (decarboxylating), EC 2.3.1.179, 2.3.1.41
   H+ + Butyryl-ACP + Malonyl-acyl-carrierprotein- → CO2 + 3-Oxohexanoyl-[acp] + ACP  (cytosol)
   Genes: KMAKEL_15470 or KMAKEL_15480 or KMAKEL_19540 or KMAKEL_19550 or KMAKEL_19555
   KEGG R04952; MetaNetX MNXR109245

11. Tetradecanoyl-[acyl-carrier protein]:malonyl-CoA C-acyltransferase(decarboxylating, oxoacyl- and enoyl-reducing), EC 2.3.1.86
   H+ + NADH + (2E)-Tetradecenoyl-[acp] → NAD + Myristoyl-ACP  (cytosol)
   Genes: KMAKEL_15470 or KMAKEL_19540
   KEGG R04966; MetaNetX MNXR109255

12. Tetradecanoyl-[acyl-carrier protein]:malonyl-[acyl-carrier-protein] C-acyltransferase (decarboxylating), EC 2.3.1.179, 2.3.1.41
   H+ + Myristoyl-ACP + Malonyl-acyl-carrierprotein- → CO2 + 3-oxohexadecanoyl-acp + ACP  (cytosol)
   Genes: KMAKEL_15470 or KMAKEL_15480 or KMAKEL_19540 or KMAKEL_19550 or KMAKEL_19555
   KEGG R04968; MetaNetX MNXR109257

13. Dodecanoyl-[acyl-carrier protein]:malonyl-CoA C-acyltransferase(decarboxylating, oxoacyl- and enoyl-reducing), EC 2.3.1.86
   H+ + NADH + (2E)-Dodecenoyl-[acp] → NAD + Dodecanoyl-ACP  (cytosol)
   Genes: KMAKEL_15470 or KMAKEL_19540
   KEGG R04724; MetaNetX MNXR109080

14. dodecanoyl-[acyl-carrier-protein]:malonyl-[acyl-carrier-protein] C-acyltransferase (decarboxylating), EC 2.3.1.179, 2.3.1.41
   H+ + Dodecanoyl-ACP + Malonyl-acyl-carrierprotein- → CO2 + 3-oxotetradecanoyl-acp + ACP  (cytosol)
   Genes: KMAKEL_15470 or KMAKEL_15480 or KMAKEL_19540 or KMAKEL_19550 or KMAKEL_19555
   KEGG R04726; MetaNetX MNXR109082

15. Octanoyl-[acyl-carrier protein]:malonyl-CoA C-acyltransferase(decarboxylating, oxoacyl- and enoyl-reducing), EC 2.3.1.86
   H+ + NADH + (2E)-Octenoyl-[acp] → NAD + Octanoyl-ACP  (cytosol)
   Genes: KMAKEL_15470 or KMAKEL_19540
   KEGG R04958; MetaNetX MNXR109249

16. Octanoyl-[acyl-carrier protein]:malonyl-[acyl-carrier-protein] C-acyltransferase (decarboxylating), EC 2.3.1.179, 2.3.1.41
   H+ + Octanoyl-ACP + Malonyl-acyl-carrierprotein- → CO2 + 3-oxodecanoyl-acp + ACP  (cytosol)
   Genes: KMAKEL_15470 or KMAKEL_15480 or KMAKEL_19540 or KMAKEL_19550 or KMAKEL_19555
   KEGG R04960; MetaNetX MNXR109251

17. Hexanoyl-[acyl-carrier protein]:malonyl-CoA C-acyltransferase(decarboxylating, oxoacyl- and enoyl-reducing), EC 2.3.1.86
   H+ + NADH + (2E)-Hexenoyl-[acp] → NAD + Hexanoyl-ACP  (cytosol)
   Genes: KMAKEL_15470 or KMAKEL_19540
   KEGG R04955; MetaNetX MNXR109246

18. hexanoyl-[acyl-carrier protein]:malonyl-[acyl-carrier-protein] C-acyltransferase (decarboxylating), EC 2.3.1.179, 2.3.1.41
   H+ + Hexanoyl-ACP + Malonyl-acyl-carrierprotein- → CO2 + 3-oxooctanoyl-acp + ACP  (cytosol)
   Genes: KMAKEL_15470 or KMAKEL_15480 or KMAKEL_19540 or KMAKEL_19550 or KMAKEL_19555
   KEGG R04957; MetaNetX MNXR109248

19. Decanoyl-[acyl-carrier protein]:malonyl-CoA C-acyltransferase(decarboxylating, oxoacyl- and enoyl-reducing), EC 2.3.1.86
   H+ + NADH + (2E)-Decenoyl-[acp] → NAD + Decanoyl-ACP  (cytosol)
   Genes: KMAKEL_15470 or KMAKEL_19540
   KEGG R04961; MetaNetX MNXR109252

20. Decanoyl-[acyl-carrier protein]:malonyl-[acyl-carrier-protein] C-acyltransferase (decarboxylating), EC 2.3.1.179, 2.3.1.41
   H+ + Decanoyl-ACP + Malonyl-acyl-carrierprotein- → CO2 + 3-oxododecanoyl-acp + ACP  (cytosol)
   Genes: KMAKEL_15470 or KMAKEL_15480 or KMAKEL_19540 or KMAKEL_19550 or KMAKEL_19555
   KEGG R04963; MetaNetX MNXR109254

21. Hexadecanoyl-[acyl-carrier protein]:malonyl-CoA C-acyltransferase(decarboxylating, oxoacyl- and enoyl-reducing), EC 2.3.1.86
   H+ + NADH + (2E)-Hexadecenoyl-[acp] → NAD + hexadecanoyl-acp  (cytosol)
   Genes: KMAKEL_15470 or KMAKEL_19540
   KEGG R04969; MetaNetX MNXR109258

22. acyl-coenzyme A ligase, EC 6.2.1.3
   ATP + CoA + Myristic acid → H+ + AMP + PPi + Myristoyl-CoA  (cytosol)

23. acyl-[acyl-carrier-protein]:NAD+ oxidoreductase, EC 1.3.1.9
   H+ + NADH + trans-2,3-Dehydroacyl-[acyl-carrier protein] → NAD + Acyl-[acyl-carrier protein]  (cytosol)
   KEGG R01403; MetaNetX MNXR106970

24. rxn07579, EC 1.3.1.9
   H+ + NADH + (2E)-Octadecenoyl-[acp] → NAD + Stearoyl-[acyl-carrier protein]  (cytosol)
   KEGG R07765; MetaNetX MNXR111353

25. 3-oxoacyl-[acyl-carrier-protein] synthase (n-C12:1), EC 2.3.1.179, 2.3.1.41
   H+ + Malonyl-acyl-carrierprotein- + cis-dec-3-enoyl-[acyl-carrier protein] → CO2 + ACP + 3-oxo-cis-dodec-5-enoyl-[acyl-carrier protein]  (cytosol)
   Genes: KMAKEL_15480 or KMAKEL_19550 or KMAKEL_19555

26. enoyl-[acyl-carrier-protein] reductase (NADH) (n-C12:1), EC 1.3.1.9
   H+ + NADH + trans-3-cis-5-dodecenoyl-[acyl-carrier protein] ⇌ NAD + cis-dodec-5-enoyl-[acyl-carrier protein]  (cytosol)

27. 3-oxoacyl-[acyl-carrier-protein] synthase (n-C14:1), EC 2.3.1.179, 2.3.1.41
   H+ + Malonyl-acyl-carrierprotein- + cis-dodec-5-enoyl-[acyl-carrier protein] → CO2 + ACP + 3-oxo-cis-myristol-7-eoyl-[acyl-carrier protein]  (cytosol)
   Genes: KMAKEL_15480 or KMAKEL_19550 or KMAKEL_19555

28. enoyl-[acyl-carrier-protein] reductase (NADH) (n-C14:1), EC 1.3.1.9
   H+ + NADH + trans-3-cis-7-myristoleoyl-[acyl-carrier protein] ⇌ NAD + Tetradecenoyl-ACP  (cytosol)

29. 3-oxoacyl-[acyl-carrier-protein] synthase (n-C16:1), EC 2.3.1.179, 2.3.1.41
   H+ + Malonyl-acyl-carrierprotein- + Tetradecenoyl-ACP → CO2 + ACP + 3-oxo-cis-palm-9-eoyl-[acyl-carrier protein]  (cytosol)
   Genes: KMAKEL_15480 or KMAKEL_19550 or KMAKEL_19555

30. trans hexadecenoyl-[acp] reductase, EC 1.3.1.9
   H+ + NADH + (2E)-Hexadecenoyl-[acp] → NAD + Palmitoyl-ACP  (cytosol)

31. 3-oxoacyl-[acyl-carrier-protein] synthase (n-C18:0), EC 2.3.1.179, 2.3.1.41
   H+ + Malonyl-acyl-carrierprotein- + Palmitoyl-ACP → CO2 + ACP + 3-Oxooctadecanoyl-[acyl-carrier protein]  (cytosol)
   Genes: KMAKEL_15480 or KMAKEL_19550 or KMAKEL_19555

32. enoyl-[acyl-carrier-protein] reductase (NADH) (n-C16:1), EC 1.3.1.9
   H+ + NADH + trans-3-cis-9-palmitoleoyl-[acyl-carrier protein] ⇌ NAD + Hexadecenoyl-ACP  (cytosol)

33. 3-oxoacyl-[acyl-carrier-protein] synthase (n-C18:1), EC 2.3.1.179, 2.3.1.41
   H+ + Malonyl-acyl-carrierprotein- + Hexadecenoyl-ACP → CO2 + ACP + 3-oxo-cis-vacc-11-enoyl-[acyl-carrier protein]  (cytosol)
   Genes: KMAKEL_15480 or KMAKEL_19550 or KMAKEL_19555

34. enoyl-[acyl-carrier-protein] reductase (NADH) (n-C18:1), EC 1.3.1.9
   H+ + NADH + trans-3-cis-11-vacceoyl-[acyl-carrier protein] ⇌ NAD + Octadecenoyl-ACP  (cytosol)

35. fatty-acid-CoA ligase (decanoate transport via vectoral Co-A coupling), EC 6.2.1.3
   ATP [cytosol] + CoA [cytosol] + H+ [extracellular space] + Decanoate [extracellular space] → 2 H+ [cytosol] + AMP [cytosol] + PPi [cytosol] + Decanoyl-CoA [cytosol]

36. fatty-acid-CoA ligase (dodecanoate transport via vectoral Co-A coupling), EC 6.2.1.3
   ATP [cytosol] + CoA [cytosol] + H+ [extracellular space] + ddca [extracellular space] → 2 H+ [cytosol] + AMP [cytosol] + PPi [cytosol] + Lauroyl-CoA [cytosol]

37. fatty-acid-CoA ligase (tetradecanoate transport via vectoral Co-A coupling), EC 6.2.1.3
   ATP [cytosol] + CoA [cytosol] + H+ [extracellular space] + Myristic acid [extracellular space] → 2 H+ [cytosol] + AMP [cytosol] + PPi [cytosol] + Myristoyl-CoA [cytosol]

38. fatty-acid-CoA ligase (tetradecenoate transport via vectoral Co-A coupling), EC 6.2.1.3
   ATP [cytosol] + CoA [cytosol] + H+ [extracellular space] + tetradecenoate [extracellular space] → H+ [cytosol] + AMP [cytosol] + PPi [cytosol] + Tetradecenoyl-CoA [cytosol]

39. fatty-acid-CoA ligase (hexadecanoate transport via vectoral Co-A coupling), EC 6.2.1.3
   ATP [cytosol] + CoA [cytosol] + H+ [extracellular space] + Palmitate [extracellular space] → 2 H+ [cytosol] + AMP [cytosol] + PPi [cytosol] + Palmitoyl-CoA [cytosol]

40. fatty-acid-CoA ligase (hexadecenoate transport via vectoral Co-A coupling), EC 6.2.1.3
   ATP [cytosol] + CoA [cytosol] + H+ [extracellular space] + hexadecenoate [extracellular space] → H+ [cytosol] + AMP [cytosol] + PPi [cytosol] + Hexadecenoyl-CoA [cytosol]

41. fatty-acid-CoA ligase (octadecanoate transport via vectoral Co-A coupling), EC 6.2.1.3
   ATP [cytosol] + CoA [cytosol] + H+ [extracellular space] + ocdca [extracellular space] → 2 H+ [cytosol] + AMP [cytosol] + PPi [cytosol] + strcoa [cytosol]

42. fatty-acid-CoA ligase (octadecenoate transport via vectoral Co-A coupling), EC 6.2.1.3
   ATP [cytosol] + CoA [cytosol] + H+ [extracellular space] + octadecenoate [extracellular space] → H+ [cytosol] + AMP [cytosol] + PPi [cytosol] + Octadecenoyl-CoA [cytosol]

43. fatty-acid-CoA ligase (hexanoate transport via vectoral Co-A coupling), EC 6.2.1.3
   ATP [cytosol] + CoA [cytosol] + H+ [extracellular space] + Hexanoate [extracellular space] → 2 H+ [cytosol] + AMP [cytosol] + PPi [cytosol] + Hexanoyl-CoA [cytosol]

44. fatty-acid-CoA ligase (octanoate transport via vectoral Co-A coupling), EC 6.2.1.3
   ATP [cytosol] + CoA [cytosol] + H+ [extracellular space] + octanoate [extracellular space] → 2 H+ [cytosol] + AMP [cytosol] + PPi [cytosol] + Octanoyl-CoA [cytosol]

45. octanoyl-CoA ligase, EC 6.2.1.3
   ATP + CoA + octanoate → H+ + AMP + PPi + Octanoyl-CoA  (cytosol)
   MetaNetX MNXR99205

46. fatty-acid--CoA ligase (octadecynoate), EC 6.2.1.3
   ATP + CoA + octadecynoate → AMP + PPi + Octadecynoyl-CoA  (cytosol)

47. acyl-coenzyme A ligase, EC 6.2.1.3
   ATP + CoA + ocdca → H+ + AMP + PPi + strcoa  (cytosol)
   MetaNetX MNXR99164

48. acyl-coenzyme A ligase, EC 6.2.1.3
   ATP + CoA + ddca → H+ + AMP + PPi + Lauroyl-CoA  (cytosol)
   MetaNetX MNXR120051

49. fatty-acid--CoA ligase (decanoate), peroxisomal, EC 6.2.1.3
   ATP + CoA + Decanoate → H+ + AMP + PPi + Decanoyl-CoA  (cytosol)
   MetaNetX MNXR118203

50. fatty-acid--CoA ligase (Iso-C16:1), EC 6.2.1.3
   ATP + CoA + Fatty acid (Iso-C16:1) ⇌ H+ + AMP + PPi + Iso-C16:1 CoA  (cytosol)

51. fatty-acid--CoA ligase (anteiso-C17:1), EC 6.2.1.3
   ATP + CoA + Fatty acid (Anteiso-C17:1) ⇌ H+ + AMP + PPi + Anteiso-C17:1 CoA  (cytosol)

52. fatty-acid--CoA ligase (Iso-C17:1), EC 6.2.1.3
   ATP + CoA + Fatty acid (Iso-C17:1) ⇌ H+ + AMP + PPi + Iso-C17:1 CoA  (cytosol)

53. fatty-acid--CoA ligase (Iso-C14:0), EC 6.2.1.3
   ATP + CoA + fa1 → AMP + PPi + Iso-C14:0 CoA  (cytosol)

54. fatty-acid--CoA ligase (anteiso-C15:0), EC 6.2.1.3
   ATP + CoA + fa4 → AMP + PPi + Anteiso-C15:0 CoA  (cytosol)

55. fatty-acid--CoA ligase (Iso-C15:0), EC 6.2.1.3
   ATP + CoA + fa3 → AMP + PPi + Iso-C15:0 CoA  (cytosol)

56. fatty-acid--CoA ligase (Iso-C16:0), EC 6.2.1.3
   ATP + CoA + fa6 → AMP + PPi + Iso-C16:0 CoA  (cytosol)

57. fatty-acid--CoA ligase (Iso-C17:0), EC 6.2.1.3
   ATP + CoA + fa11 → AMP + PPi + Iso-C17:0 CoA  (cytosol)

58. acyl coa transferase (c18:1(c9)), EC 6.2.1.3
   ATP + CoA + Oleate → H+ + AMP + PPi + cis-octadec-9-enoyl-coa  (cytosol)
   MetaNetX MNXR122919

59. b-ketoacyl synthetase (Iso-C14:0), EC 2.3.1.179, 2.3.1.41
   12 H+ + 8 NADPH + 4 Malonyl-acyl-carrierprotein- + Iso-C6:0 ACP → 4 CO2 + 4 H2O + 8 NADP + 4 ACP + Iso-C14:0 ACP  (cytosol)
   Genes: KMAKEL_15480 or KMAKEL_19550 or KMAKEL_19555

60. b-ketoacyl synthetase (Iso-C15:0), EC 2.3.1.179, 2.3.1.41
   12 H+ + 8 NADPH + 4 Malonyl-acyl-carrierprotein- + Iso-C7:0 ACP → 4 CO2 + 4 H2O + 8 NADP + 4 ACP + iso-C15:0 ACP  (cytosol)
   Genes: KMAKEL_15480 or KMAKEL_19550 or KMAKEL_19555

61. b-ketoacyl synthetase (C15:0), EC 2.3.1.179, 2.3.1.41
   15 H+ + 10 NADPH + 5 Malonyl-acyl-carrierprotein- + Fatty Acid (n-C5:0 ACP) → 5 CO2 + 5 H2O + 10 NADP + 5 ACP + pentadecanoyl-ACP (n-C15:0ACP)  (cytosol)
   Genes: KMAKEL_15480 or KMAKEL_19550 or KMAKEL_19555

62. b-ketoacyl synthetase (Iso-C16:0), EC 2.3.1.179, 2.3.1.41
   15 H+ + 10 NADPH + 5 Malonyl-acyl-carrierprotein- + Iso-C6:0 ACP → 5 CO2 + 5 H2O + 10 NADP + 5 ACP + Iso-C16:0 ACP  (cytosol)
   Genes: KMAKEL_15480 or KMAKEL_19550 or KMAKEL_19555

63. b-ketoacyl synthetase (C17:0), EC 2.3.1.179, 2.3.1.41
   18 H+ + 12 NADPH + 6 Malonyl-acyl-carrierprotein- + Fatty Acid (n-C5:0 ACP) → 6 CO2 + 6 H2O + 12 NADP + 6 ACP + heptadecanoyl-ACP (n-C17:0ACP)  (cytosol)
   Genes: KMAKEL_15480 or KMAKEL_19550 or KMAKEL_19555

64. MALONYL-ACPDECARBOX-RXN, EC 2.3.1.179, 2.3.1.41
   H+ + Malonyl-acyl-carrierprotein- → CO2 + Acetyl-ACP  (cytosol)
   Genes: KMAKEL_15480 or KMAKEL_19550 or KMAKEL_19555

65. Acyl-[acyl-carrier-protein]:malonyl-[acyl-carrier-protein] C-acyltransferase (decarboxylating), EC 2.3.1.179, 2.3.1.41
   H+ + Malonyl-acyl-carrierprotein- + Acetyl-ACP → CO2 + Acetoacetyl-ACP + ACP  (cytosol)
   Genes: KMAKEL_15470 or KMAKEL_15480 or KMAKEL_19540 or KMAKEL_19550 or KMAKEL_19555
   KEGG R04355; MetaNetX MNXR100912